Bile acid metabolism in Helicobacter pylori UM045
Subsystem of AGORA2 Helicobacter pylori UM045, a genome-scale metabolic model of Helicobacter pylori UM045, version 2.01. It holds 3 reactions and 1 gene.
Reactions are grouped by the subsystem they have in other AGORA2 strains.

1. 7alpha,12alpha-dihydroxy-3-oxochol-4-enoate hydro-lyase
   7alpha,12alpha-Dihydroxy-3-oxochol-4-enoate <-> H2O + 12alpha-Hydroxy-3-oxochola-4,6-dienoate  (cytoplasm)
   Genes: WP_024118449.1

2. Glycodeoxycholate hydrolysis by bile salt hydrolase (EC 3.5.1.24), periplasmatic
   Glycodeoxycholic Acid + H2O -> deoxycholic acid + Glycine + H+  (periplasm)

3. Taurodeoxycholate hydrolysis by bile salt hydrolase (EC 3.5.1.24), periplasmatic
   H2O + Taurodeoxycholic acid -> deoxycholic acid + Taurine  (periplasm)